Aminosugar metabolism in Escherichia coli p0305293 8
Subsystem of AGORA2 Escherichia coli p0305293 8, a genome-scale metabolic model of Escherichia coli p0305293 8, version 2.01. It holds 13 reactions and 12 genes.

1. N-Acetylneuraminate lyase (ACNML), EC 4.1.3.3
   N-acetylneuraminate -> N-acetyl-D-mannosamine + Pyruvate  (cytosol)
   Genes: ECP03052938_RS19930
   Rhea 23299; KEGG R01811; MetaNetX MNXR95296

2. N-Acetyl-D-Mannosamine Kinase (AMANK), EC 2.7.1.60
   N-acetyl-D-mannosamine + ATP -> N-acetyl-D-mannosamine 6-phosphate(2-) + ADP + proton  (cytosol)
   Genes: ECP03052938_RS19915
   Rhea 25256; KEGG R02705; MetaNetX MNXR95805

3. N-acetylmannosamine 6-phosphate epimerase (AMANAPEr), EC 5.1.3.9
   N-acetyl-D-mannosamine 6-phosphate(2-) <-> N-acetyl-D-glucosamine 6-phosphate(2-)  (cytosol)
   Genes: ECP03052938_RS19920
   MetaNetX MNXR81674

4. N-Acetylglucosamine-6-Phosphate Deacetylase (AGDC), EC 3.5.1.25
   N-acetyl-D-glucosamine 6-phosphate(2-) + Water -> Acetate + D-Glucosamine 6-phosphate  (cytosol)
   Genes: ECP03052938_RS05380
   Rhea 22939; KEGG R02059; MetaNetX MNXR95528

5. Glucosamine-6-Phosphate Deaminase (G6PDA), EC 3.5.99.6
   D-Glucosamine 6-phosphate + Water -> D-Fructose 6-phosphate + Ammonium  (cytosol)
   Genes: ECP03052938_RS05385
   Rhea 12175; KEGG R00765; MetaNetX MNXR99905

6. Glutamine-Fructose-6-Phosphate Transaminase (GF6PTA), EC 2.6.1.16
   D-Fructose 6-phosphate + L-glutamine -> D-Glucosamine 6-phosphate + L-glutamate  (cytosol)
   Genes: 1116096.3.4464.peg
   MetaNetX MNXR100107

7. UDP-N-acetyl-D-glucosamine 2-epimerase (Hydrolysis) (UAG2EMA), EC 3.2.1.183, 5.1.3.14, 5.1.3.7
   Water + UDP-N-acetyl-alpha-D-glucosamine(2-) <-> N-acetyl-D-mannosamine + proton + UDP  (cytosol)
   Genes: ECP03052938_RS22685
   KEGG R00414; MetaNetX MNXR105025

8. UDP-N-Acetylglucosamine Diphosphorylase (UAGDP), EC 2.7.7.23
   N-Acetyl-D-glucosamine 1-phosphate + proton + UTP -> Diphosphate + UDP-N-acetyl-alpha-D-glucosamine(2-)  (cytosol)
   Genes: 1116096.3.4465_5_4.peg
   MetaNetX MNXR105033

9. UDP-N-acetylglucosamine 2-epimerase (UAG2E), EC 5.1.3.14
   UDP-N-acetyl-alpha-D-glucosamine(2-) <-> UDP-N-acetyl-D-mannosamine  (cytosol)
   Genes: ECP03052938_RS22685
   MetaNetX MNXR55976

10. UDP-N-acetyl-D-mannosamine oxidoreductase (UACMAMO), EC 1.1.1.336
   Water + 2 Nicotinamide adenine dinucleotide + UDP-N-acetyl-D-mannosamine -> 3 proton + 2 Nicotinamide adenine dinucleotide - reduced + UDP-N-acetyl-D-mannosaminouronate  (cytosol)
   Genes: ECP03052938_RS22690
   MetaNetX MNXR55975

11. UDP-N-Acetylglucosamine 4-Epimerase (UAG4E), EC 5.1.3.7
   UDP-N-acetyl-alpha-D-glucosamine(2-) <-> UDP-N-acetyl-D-galactosamine(2-)  (cytosol)
   Genes: ECP03052938_RS05825 or ECP03052938_RS05825
   MetaNetX MNXR55978

12. UDP-N-acetylglucosamine acyltransferase (UAGAAT), EC 2.3.1.129
   (R)-3-Hydroxytetradecanoyl-[acyl-carrier protein] + UDP-N-acetyl-alpha-D-glucosamine(2-) <-> acyl carrier protein + UDP-3-O-(3-hydroxytetradecanoyl)-N-acetylglucosamine  (cytosol)
   Genes: ECP03052938_RS02515
   MetaNetX MNXR38095

13. UDP-N-acetylglucosamine 1-carboxyvinyltransferase (EC 2.5.1.7) (UAGCVT_r)
   Phosphoenolpyruvate + UDP-N-acetyl-alpha-D-glucosamine(2-) <-> hydrogenphosphate + UDP-N-acetyl-3-O-(1-carboxyvinyl)-D-glucosamine  (cytosol)
   Genes: ECP03052938_RS19775
   MetaNetX MNXR55980